S12_minglc_871_04-11-2021 (andreas-wagner-uzh/community-assembly-2022): genome-scale metabolic model of an organism or community that the file does not name
File S12_minglc_871_04-11-2021.xml in the GitHub repository andreas-wagner-uzh/community-assembly-2022.

The model has 2163 reactions, 5616 metabolites and 0 genes. Metabolites by compartment: cytosol 4836, periplasm 447, extracellular space 333.
The model file names no subsystems; reactions are grouped by the subsystem or pathway that their identifiers have in BiGG, VMH, KEGG or MetaCyc, so a group may be only a fragment of its pathway.

Subsystems (reactions, genes):
- Reactions with no subsystem: 776, 0
- Transport: 775, 0
- Exchange and demand reactions: 315, 0
- Benzoate degradation: 12, 0
- Glycine, serine and threonine metabolism: 11, 0
- Arginine and proline metabolism: 10, 0
- Pyrimidine metabolism: 10, 0
- Aminobenzoate degradation: 10, 0
- Ascorbate and aldarate metabolism: 9, 0
- Cysteine and methionine metabolism: 9, 0
- Tyrosine metabolism: 9, 0
- Fructose and mannose metabolism: 9, 0
- Purine metabolism: 8, 0
- Folate biosynthesis: 8, 0
- Glyoxylate and dicarboxylate metabolism: 7, 0
- Histidine metabolism: 7, 0
- Methane metabolism: 7, 0
- Pentose and glucuronate interconversions: 6, 0
- Glycolysis / Gluconeogenesis: 5, 0
- Phenylalanine, tyrosine and tryptophan biosynthesis: 5, 0
- Amino sugar and nucleotide sugar metabolism: 5, 0
- Pentose phosphate pathway: 5, 0
- Alanine, aspartate and glutamate metabolism: 4, 0
- Vitamin B6 metabolism: 4, 0
- Caffeine metabolism: 4, 0
- C5-Branched dibasic acid metabolism: 4, 0
- Sulfur metabolism: 4, 0
- Pantothenate and CoA biosynthesis: 4, 0
- Butanoate metabolism: 4, 0
- Valine, leucine and isoleucine biosynthesis: 3, 0
- Tryptophan metabolism: 3, 0
- Lysine degradation: 3, 0
- Valine, leucine and isoleucine degradation: 3, 0
- Taurine and hypotaurine metabolism: 3, 0
- Steroid hormone biosynthesis: 3, 0
- Xylene degradation: 3, 0
- Primary bile acid biosynthesis: 3, 0
- D-Arginine and D-ornithine metabolism: 3, 0
- One carbon pool by folate: 3, 0
- Lysine biosynthesis: 3, 0
- Terpenoid backbone biosynthesis: 3, 0
- Propanoate metabolism: 3, 0
- Glycerophospholipid metabolism: 2, 0
- Fluorobenzoate degradation: 2, 0
- propene degradation: 2, 0
- beta-Alanine metabolism: 2, 0
- Porphyrin and chlorophyll metabolism: 2, 0
- Phenylalanine metabolism: 2, 0
- Insect hormone biosynthesis: 2, 0
- Tropane, piperidine and pyridine alkaloid biosynthesis: 2, 0
- Starch and sucrose metabolism: 2, 0
- Nicotinate and nicotinamide metabolism: 2, 0
- Pyruvate metabolism: 2, 0
- Ubiquinone and other terpenoid-quinone biosynthesis: 2, 0
- Citrate cycle (TCA cycle): 2, 0
- Phenylpropanoid biosynthesis: 2, 0
- Chloroalkane and chloroalkene degradation: 2, 0
- Thiamine metabolism: 2, 0
- Fatty Acid Degradation: 2, 0
- L-proline biosynthesis II (from arginine): 1, 0
- Biosynthesis of vancomycin group antibiotics: 1, 0
- Phosphonate and phosphinate metabolism: 1, 0
- Riboflavin metabolism: 1, 0
- iron reduction and absorption: 1, 0
- ketogluconate metabolism: 1, 0
- lipoxin biosynthesis: 1, 0
- Toluene degradation: 1, 0
- TCA cycle IV (2-oxoglutarate decarboxylase): 1, 0
- adenosylcobalamin biosynthesis II (aerobic): 1, 0
- aurone biosynthesis: 1, 0
- sorbitol biosynthesis II: 1, 0
- Retinol metabolism: 1, 0
- D-galacturonate degradation II: 1, 0
- Carbon fixation in photosynthetic organisms: 1, 0
- superpathway of pentose and pentitol degradation: 1, 0
- Biosynthesis of 12-, 14- and 16-membered macrolides: 1, 0
- oxalate biosynthesis: 1, 0
- Caprolactam degradation: 1, 0
- Styrene degradation: 1, 0
- alliin metabolism: 1, 0
- Streptomycin biosynthesis: 1, 0
- 4-chlorocatechol degradation: 1, 0
- 2'-deoxymugineic acid phytosiderophore biosynthesis: 1, 0
- Butirosin and neomycin biosynthesis: 1, 0
- Nitrogen metabolism: 1, 0
- Steroid biosynthesis: 1, 0
- Spodoptera littoralis pheromone biosynthesis: 1, 0
- Biosynthesis of unsaturated fatty acids: 1, 0
- D-Alanine metabolism: 1, 0
- L-lysine degradation VI: 1, 0
- Polyketide sugar unit biosynthesis: 1, 0
- Isoflavonoid biosynthesis: 1, 0
- L-idonate degradation: 1, 0
- L-methionine degradation II: 1, 0
- beta-pyrazole-1-ylalanine biosynthesis: 1, 0
- DDT degradation: 1, 0
- manganese oxidation I: 1, 0
- mannitol biosynthesis: 1, 0
- Galactose metabolism: 1, 0
- rubber biosynthesis: 1, 0
- choline-O-sulfate degradation: 1, 0
- chlorogenic acid degradation: 1, 0
- 4-hydroxyphenylacetate degradation: 1, 0

Biomass reaction ECOLI_1_Biomass: H2O [cytosol] + ATP [cytosol] + NAD [cytosol] + NADP [cytosol] + CoA [cytosol] + FAD [cytosol] + Pyridoxal phosphate [cytosol] + S-Adenosyl-L-methionine [cytosol] + Fe2+ [cytosol] + L-Glutamate [cytosol] + Heme [cytosol] + Manganese [cytosol] + Glycine [cytosol] + Zn2+ [cytosol] + L-Alanine [cytosol] + GTP [cytosol] + L-Lysine [cytosol] + L-Aspartate [cytosol] + Sulfate [cytosol] + L-Arginine [cytosol] + CTP [cytosol] + L-Glutamine [cytosol] + L-Serine [cytosol] + TPP [cytosol] + L-Methionine [cytosol] + UTP [cytosol] + Ca2+ [cytosol] + L-Tryptophan [cytosol] + L-Phenylalanine [cytosol] + L-Tyrosine [cytosol] + L-Cysteine [cytosol] + Tetrahydrofolate [cytosol] + C00115 [cytosol] + L-Leucine [cytosol] + dATP [cytosol] + L-Histidine [cytosol] + 5-10-Methylenetetrahydrofolate [cytosol] + L-Proline [cytosol] + L-Asparagine [cytosol] + Co2+ [cytosol] + L-Valine [cytosol] + L-Threonine [cytosol] + 10-Formyltetrahydrofolate [cytosol] + K+ [cytosol] + Riboflavin [cytosol] + dGTP [cytosol] + Mg [cytosol] + L-Isoleucine [cytosol] + dCTP [cytosol] + TTP [cytosol] + Siroheme [cytosol] + NH3 [cytosol] + C03543 [cytosol] + 2-Octaprenyl-6-hydroxyphenol [cytosol] + kdo2-lipid iva [extracellular space] + Molybdate [cytosol] + cu2 [cytosol] + fe3 [cytosol] + murein5px4p [periplasm] + Phosphatidylethanolamine (dihexadecanoyl, n-C16:0) [cytosol] + pe160 [periplasm] + Phosphatidylethanolamine (dihexadec-9enoyl, n-C16:1) [cytosol] + pe161 [periplasm] => ADP [cytosol] + Phosphate [cytosol] + PPi [cytosol] + H+ [cytosol]

Biomass reaction E. coli biomass objective function (iJO1366) - WT - with 53.95 GAM estimate: 0.000223 2-Demethylmenaquinol 8 [cytosol] + 2.5e-05 [2Fe-2S] iron-sulfur cluster [cytosol] + 0.000248 [4Fe-4S] iron-sulfur cluster [cytosol] + 48.7529 H2O [cytosol] + 54.12 ATP [cytosol] + 0.001787 NAD [cytosol] + 4.5e-05 NADH [cytosol] + 0.000335 NADPH [cytosol] + 0.000112 NADP [cytosol] + 0.000168 CoA [cytosol] + 0.000223 FAD [cytosol] + 0.000223 Pyridoxal phosphate [cytosol] + 0.000223 S-Adenosyl-L-methionine [cytosol] + 0.006388 Fe2+ [cytosol] + 0.000279 Acetyl-CoA [cytosol] + 0.255712 L-Glutamate [cytosol] + 0.000223 Heme [cytosol] + 0.000658 Manganese [cytosol] + 0.595297 Glycine [cytosol] + 0.000324 Zn2+ [cytosol] + 0.499149 L-Alanine [cytosol] + 0.209121 GTP [cytosol] + 0.333448 L-Lysine [cytosol] + 0.234232 L-Aspartate [cytosol] + 0.000223 GSH [cytosol] + 0.004126 Sulfate [cytosol] + 0.28742 L-Arginine [cytosol] + 0.129799 CTP [cytosol] + 0.255712 L-Glutamine [cytosol] + 0.209684 L-Serine [cytosol] + 0.000223 TPP [cytosol] + 0.149336 L-Methionine [cytosol] + 0.140101 UTP [cytosol] + 0.004952 Ca2+ [cytosol] + 0.055234 L-Tryptophan [cytosol] + 0.180021 L-Phenylalanine [cytosol] + 0.133993 L-Tyrosine [cytosol] + 3.1e-05 Malonyl-CoA [cytosol] + 9.8e-05 Succinyl-CoA [cytosol] + 0.088988 L-Cysteine [cytosol] + 0.000223 Tetrahydrofolate [cytosol] + 2e-06 btn [cytosol] + 0.437778 L-Leucine [cytosol] + 0.024805 dATP [cytosol] + 0.03327 Putrescine [cytosol] + 0.092056 L-Histidine [cytosol] + 0.000223 5-10-Methylenetetrahydrofolate [cytosol] + 0.214798 L-Proline [cytosol] + 0.234232 L-Asparagine [cytosol] + 2.4e-05 Co2+ [cytosol] + 0.154187 glycogen [cytosol] + 0.411184 L-Valine [cytosol] + 0.246506 L-Threonine [cytosol] + 0.000223 adocbl [cytosol] + 0.000223 10-Formyltetrahydrofolate [cytosol] + 0.18569 K+ [cytosol] + 0.000223 chor [cytosol] + 0.000223 Riboflavin [cytosol] + 0.025612 dGTP [cytosol] + 0.000307 ni2 [cytosol] + 0.008253 Mg [cytosol] + 0.006744 Spermidine [cytosol] + 0.000223 QH2 [cytosol] + 0.282306 L-Isoleucine [cytosol] + 0.000223 5mthf [cytosol] + 0.025612 dCTP [cytosol] + 0.024805 TTP [cytosol] + 0.004952 cl [cytosol] + 0.000223 Siroheme [cytosol] + 0.012379 NH3 [cytosol] + 5.5e-05 udcpdp [cytosol] + 0.000223 Menaquinol [cytosol] + 7e-06 Molybdate [cytosol] + 0.000116 Bis-molybdopterin guanine dinucleotide [cytosol] + 0.002944 clpn160 [periplasm] + 0.00229 clpn161 [periplasm] + 0.00118 clpn181 [periplasm] + 0.008151 colipa [extracellular space] + 0.000674 cu2 [cytosol] + 0.000223 Enterochelin [cytosol] + 0.007428 fe3 [cytosol] + 0.000223 Heme O C49H56FeN4O5 [cytosol] + 3e-06 Lipoate (protein bound) [cytosol] + 7e-06 Molybdopterin cytosine dinucleotide [cytosol] + 7e-06 Molybdopterin guanine dinucleotide [cytosol] + 0.001345 murein3p3p [periplasm] + 0.000605 murein3px4p [periplasm] + 0.005381 murein4p4p [periplasm] + 0.005448 murein4px4p [periplasm] + 0.000673 murein4px4px4p [periplasm] + 0.012366 Phosphatidylethanolamine (dihexadecanoyl, n-C16:0) [cytosol] + 0.031798 pe160 [periplasm] + 0.009618 Phosphatidylethanolamine (dihexadec-9enoyl, n-C16:1) [cytosol] + 0.024732 pe161 [periplasm] + 0.004957 Phosphatidylethanolamine (dioctadec-11-enoyl, n-C18:1) [cytosol] + 0.012747 pe181 [periplasm] + 0.005707 Phosphatidylglycerol (dihexadecanoyl, n-C16:0) [cytosol] + 0.004892 pg160 [periplasm] + 0.004439 Phosphatidylglycerol (dihexadec-9-enoyl, n-C16:1) [cytosol] + 0.003805 pg161 [periplasm] + 0.002288 Phosphatidylglycerol (dioctadec-11-enoyl, n-C18:1) [cytosol] + 0.001961 pg181 [periplasm] => 53.95 ADP [cytosol] + 53.9459 Phosphate [cytosol] + 0.749831 PPi [cytosol] + 53.95 H+ [cytosol]